One subsystem of agita_genomic (mishakula-group/Dechloromonas_agitata_GSM), a genome-scale metabolic model of an organism or community that the file does not name: 5 reactions and 4 genes.

- Fumarate-c0 + Menaquinol 8-c0 => Succinate-c0 + Menaquinone 8-c0 in the cytosol. fumarate reductase (EC 1.3.5.1), encoded by NZ_KI912532_1_2236645_2238426 or NZ_KI912532_1_2238457_2239143 or NZ_KI912532_1_3283462_3284115 or NZ_KI912532_1_3284198_3286096.
- Succinate-c0 + Ubiquinone-8-c0 => Fumarate-c0 + Ubiquinol-8-c0 in the cytosol. fumarate reductase complex (i.e. FRD, involved in anaerobic respiration, repressed in aerobic respiration) (EC 1.3.5.1), encoded by NZ_KI912532_1_2236645_2238426 or NZ_KI912532_1_2238457_2239143 or NZ_KI912532_1_3283462_3284115 or NZ_KI912532_1_3284198_3286096.
- Fumarate-c0 + 2-Demethylmenaquinol 8-c0 => Succinate-c0 + 2-Demethylmenaquinone 8-c0 in the cytosol. fumarate reductase (EC 1.3.5.1), encoded by NZ_KI912532_1_2236645_2238426 or NZ_KI912532_1_2238457_2239143 or NZ_KI912532_1_3283462_3284115 or NZ_KI912532_1_3284198_3286096.
- Fumarate-c0 [cytosol] + mql7 [extracellular] <=> Succinate-c0 [cytosol] + Menaquinone 7-e0 [extracellular]. succinate dehydrogenase (menaquinol 7:0 proton) (EC 1.3.5.1), encoded by NZ_KI912532_1_2236645_2238426 or NZ_KI912532_1_2238457_2239143 or NZ_KI912532_1_3283462_3284115 or NZ_KI912532_1_3284198_3286096.
- Fumarate-c0 [cytosol] + methymenaquinol 7 [extracellular] => Succinate-c0 [cytosol] + methylmenaquinone 7 [extracellular]. succinate dehydrogenase (methylmenaquinol 7: 0proton) (EC 1.3.5.1), encoded by NZ_KI912532_1_2236645_2238426 or NZ_KI912532_1_2238457_2239143 or NZ_KI912532_1_3283462_3284115 or NZ_KI912532_1_3284198_3286096.

Subsystem: succinate to cytochrome bd oxidase electron transfer